Sulfur Metabolism (Isethionate) (SMP0423844)

Organism: Parasutterella excrementihominis YIT 11859
Category: Metabolite Pathway / Metabolic
Propagated by homology from SMP0000943

Summary:
The sulfur metabolism pathway starts in three possible ways. The first is the uptake of sulfate through an active transport reaction via a sulfate transport system containing an ATP-binding protein which hydrolyses ATP. Sulfate is converted by the sulfate adenylyltransferase enzymatic complex to adenosine phosphosulfate through the addition of adenine from a molecule of ATP, along with one phosphate group. Adenosine phosphosulfate is further converted to phoaphoadenosine phosphosulfate through an ATP hydrolysis and dehydrogenation reaction by the adenylyl-sulfate kinase. Phoaphoadenosine phosphosulfate is finally dehydrogenated and converted to sulfite by phosphoadenosine phosphosulfate reductase. This reaction requires magnesium, and adenosine 3',5'-diphosphate is the bi-product. A thioredoxin is also oxidized. Sulfite can also be produced from the dehydrogenation of cyanide along with the conversion of thiosulfate to thiocyanate by the thiosulfate sulfurtransferase enzymatic complex. Sulfite next undergoes a series of reactions that lead to the production of pyruvic acid, which is a precursor for pathways such as gluconeogenesis. The first reaction in this series is the conversion of sulfite to hydrogen sulfide through hygrogenation and the deoxygenation of sulfite to form a water molecule. The reaction is catalyzed by the sulfite reductase [NADPH] flavoprotein alpha and beta components. Siroheme, 4Fe-4S, flavin mononucleotide, and FAD function as cofactors or prosthetic groups. Hydrogen sulfide next undergoes dehydrogenation in a reversible reaction to form L-Cysteine and acetic acid, via the cysteine synthase complex and the coenzyme pyridoxal 5'-phosphate. L-Cysteine is dehydrogenated and converted to 2-aminoacrylic acid (a bronsted acid) and hydrogen sulfide(which may be reused) by a larger enzymatic complex composed of cysteine synthase A/B, protein malY, cystathionine-β-lyase, and tryptophanase, along with the coenzyme pyridoxal 5'-phosphate. 2-aminoacrylic acid isomerizes to 2-iminopropanoate, which along with a water molecule and a hydrogen ion is lastly converted to pyruvic acid and ammonium in a spontaneous fashion. The second possible initial starting point for sulfur metabolism is the import of taurine(an alternate sulfur source) into the cytoplasm via the taurine ABC transporter complex. Taurine, oxoglutaric acid, and oxygen are converted to sulfite by the alpha-ketoglutarate-dependent taurine dioxygenase. Carbon dioxide, succinic acid, and aminoacetaldehyde are bi-products of this reaction. Sulfite next enters pyruvic acid synthesis as already described. The third variant of sulfur metabolism starts with the import of an alkyl sulfate, in this case 1-butanesulfonate, into the cytoplasm via an aliphatic sulfonate ABC transporter complex which hydrolyses ATP. 1-butanesulfonate is dehydrogenated and along with oxygen is converted to sulfite and betaine aldehyde by the FMNH2-dependent alkanesulfonate monooxygenase enzyme. Water and flavin mononucleotide(which is used in a subsequent reaction as a prosthetic group) are also produced. Sulfite is next converted to pyruvic acid by the process already described.